Propanoate metabolism in Desulfovibrio piger
Subsystem of 901.0 (lanl/friendlyNets), a genome-scale metabolic model of Desulfovibrio piger. It holds 5 reactions and 4 genes.
The model file names no subsystems; reactions are grouped by the subsystem or pathway that their identifiers have in BiGG, VMH, KEGG or MetaCyc, so a group may be only a fragment of its pathway.

- CoA + 2-Oxobutyrate ⇌ Propionyl-CoA + Formate in the cytosol. propanoyl-CoA:formate C-propanoyltransferase (EC 2.3.1.-, 2.3.1.54), encoded by SFV73427.1.
- Phosphate + Propionyl-CoA ⇌ Propionyl phosphate + CoA in the cytosol. propanoyl-CoA:phosphate propanoyltransferase (EC 2.3.1.-, 2.3.1.222, 2.3.1.8), encoded by SFV73935.1.
- Propionyladenylate + CoA → AMP + H+ + Propionyl-CoA in the cytosol. Propionyladenylate:CoA propionyltransferase (EC 6.2.1.1, 6.2.1.17), encoded by SFV73147.1.
- Propanal + NADH + H+ ⇌ Optal + NAD in the cytosol. Propane-1,3-diol:NAD+ 1-oxidoreductase (EC 1.1.1.1, 1.1.1.202), encoded by SFV73091.1.
- CoA + 2-Oxobutyrate + 2 Oxidizedferredoxin → CO2 + H+ + Propionyl-CoA + 2 Reducedferredoxin in the cytosol. 2-oxobutanoate:ferredoxin 2-oxidoreductase (CoA-propanoylating) (EC 1.2.7.1, 1.2.7.2), no gene assigned.